Tryptophan Metabolism in Homo sapiens
Subsystem of S1SBMLmodel (Benjamin-Reyes-S/MitoCore-curation-workflow), a genome-scale metabolic model of Homo sapiens. It holds 11 reactions and 8 genes.

1. TRPO2 L-Tryptophan + Oxygen --> L-Formylkynurenine (TRPO2), EC 1.13.11.11, 1.13.11.52
   Oxygen + L-Tryptophan → L-Formylkynurenine  (cytosol)
   Genes: TDO2 or IDO1
   KEGG R00678

2. FKYNH L-Formylkynurenine + H2O --> Formate + L-Kynurenine (FKYNH), EC 3.5.1.9
   H2O + L-Formylkynurenine → H + Formate + L-Kynurenine  (cytosol)
   Genes: AFMID
   KEGG R01959

3. KYN3OX L-Kynurenine + Oxygen + NADPH + H+ --> 3-Hydroxy-L-kynurenine + NADP+ + H2O (KYN3OX), EC 1.14.13.9
   Oxygen + H + NADPH + L-Kynurenine → H2O + NADP + 3-Hydroxy-L-kynurenine  (cytosol)
   Genes: KMO
   KEGG R01960

4. HKYNH 3-Hydroxy-L-kynurenine + H2O --> 3-Hydroxyanthranilate + L-Alanine (HKYNH), EC 3.7.1.3
   H2O + 3-Hydroxy-L-kynurenine ⇌ 3-Hydroxyanthranilate + L-Alanine  (cytosol)
   Genes: KYNU
   KEGG R02668

5. 3HAO 3-Hydroxyanthranilate + Oxygen --> 2-Amino-3-carboxymuconate semialdehyde (3HAO), EC 1.13.11.6
   Oxygen + 3-Hydroxyanthranilate → H + 2-Amino-3-carboxymuconate semialdehyde  (cytosol)
   Genes: HAAO
   KEGG R02665

6. PCLAD 2-Amino-3-carboxymuconate semialdehyde --> 2-Aminomuconate semialdehyde + CO2 (PCLAD), EC 4.1.1.45
   H + 2-Amino-3-carboxymuconate semialdehyde → CO2 + 2-Aminomuconate semialdehyde  (cytosol)
   Genes: ACMSD
   KEGG R04323

7. r0645 2-Aminomuconate semialdehyde + NAD+ + H2O --> 2-Aminomuconate + H+ + NADH (r0645), EC 1.2.1.32
   H2O + NAD + 2-Aminomuconate semialdehyde → 2 H + NADH + 2-Aminomuconate  (cytosol)
   Genes: unknown gene
   KEGG R03889

8. AMCOXO 2-Aminomuconate + NADPH + H+ + H2O --> 2-Oxoadipate + Ammonia + NADP+ (AMCOXO), EC 1.5.1.-
   H2O + H + NADPH + 2-Aminomuconate → Ammonia + NADP + 2-Oxoadipate  (cytosol)
   Genes: unknown gene
   KEGG R01938

9. 2OXOADPTmB MitoCore oxodicarboxylate carrier (ODC) - oxoadipate (in) for oxoglutarate (out) (2OXOADPTmB_MitoCore)
   2-Oxoglutarate [mitochondrion] + 2-Oxoadipate [cytosol] + H [cytosol] + Proton Motive Force [cytosol] → 2-Oxoglutarate [cytosol] + 2-Oxoadipate [mitochondrion] + H [mitochondrion] + Proton Motive Force [mitochondrion]
   Genes: SLC25A21

10. 2OXOADPTmC MitoCore oxodicarboxylate carrier (ODC) reverse - oxoadipate (out) for oxoglutarate (in) (2OXOADPTmC_MitoCore)
   2-Oxoglutarate [cytosol] + 2-Oxoadipate [mitochondrion] + H [cytosol] + Proton Motive Force [cytosol] → 2-Oxoglutarate [mitochondrion] + 2-Oxoadipate [cytosol] + H [mitochondrion] + Proton Motive Force [mitochondrion]
   Genes: SLC25A21

11. AMCOXO2 MitoCore 2-Aminomuconate + NADH + H+ + H2O --> 2-Oxoadipate + NH3 + NAD+ (AMCOXO2_MitoCore), EC 1.5.1.-
   H2O + H + NADH + 2-Aminomuconate → Ammonia + NAD + 2-Oxoadipate  (cytosol)
   Genes: unknown gene
   KEGG R01937